A KEGG organism pathway
Organism: Chlamydia trachomatis K/SotonK1 (Prokaryotes > Bacteria > Chlamydiota > Chlamydia)
Derived from the reference map by orthology, which does not show that the pathway is active here.

Reactions
Cys-Gly => Glycine + L-Cysteine. Cys-Gly + H2O <=> L-Cysteine + Glycine (R00899, EC 3.4.11.1). Catalysed by leucyl aminopeptidase: SOTONK1_00047.
R-S-Cysteinylglycine => S-Substituted L-cysteine + Glycine. R-S-Cysteinylglycine + H2O <=> S-Substituted L-cysteine + Glycine (R04951, EC 3.4.11.1). Catalysed by leucyl aminopeptidase: SOTONK1_00047.
NADP+ => NADPH. 6-Phospho-D-gluconate + NADP+ <=> D-Ribulose 5-phosphate + CO2 + NADPH + H+ (R01528, EC 1.1.1.44). Catalysed by 6-phosphogluconate dehydrogenase: SOTONK1_00066.
NADP+ => NADPH. beta-D-Glucose 6-phosphate + NADP+ <=> D-Glucono-1,5-lactone 6-phosphate + NADPH + H+ (R02736, EC 1.1.1.363, 1.1.1.49). Catalysed by glucose-6-phosphate 1-dehydrogenase: SOTONK1_00190.

The pathway described above: Glutathione metabolism - Chlamydia trachomatis K/SotonK1
KEGG pathway ctrk00480
Class: Metabolism > Metabolism of other amino acids
